pkno (Chenmengpin/computational-biology): Phospholipid Biosynthesis;Fatty acid synthesis;Phosphatidylethanolamine and phosphatidylserine metabolism
Organism: an organism or community that the file does not name
5 reactions and 2 genes.

1. glycerol-3-phosphate acyltransferase (C16:0) (GPAM_pf_16_0)
   Glycerol3-phosphate + Palmitoyl-CoA(n-C16:0CoA) => lysophosphatidicacid(plasmodium,C16:0) + CoenzymeA  (cytosol)
   Genes: PKNH_1431900 or PKNH_1418900

2. glycerol-3-phosphate acyltransferase (C18:0) (GPAM_pf_18_0)
   Glycerol3-phosphate + Stearoyl-CoA(n-C18:0CoA) => lysophosphatidicacid(plasmodium,C18:0) + CoenzymeA  (cytosol)
   Genes: PKNH_1431900 or PKNH_1418900

3. glycerol-3-phosphate acyltransferase (C18:1) (GPAM_pf_18_1)
   Glycerol3-phosphate + Octadecenoyl-CoA(n-C18:1CoA) => lysophosphatidicacid(plasmodium,C18:1) + CoenzymeA  (cytosol)
   Genes: PKNH_1431900 or PKNH_1418900

4. glycerol-3-phosphate acyltransferase (C18:2) (GPAM_pf_18_2)
   Glycerol3-phosphate + linoleiccoenzymeA => lysophosphatidicacid(plasmodium,C18:2) + CoenzymeA  (cytosol)
   Genes: PKNH_1431900 or PKNH_1418900

5. glycerol-3-phosphate acyltransferase (C20:4) (GPAM_pf_20_4)
   C20:4-CoA + Glycerol3-phosphate => lysophosphatidicacid(plasmodium,C20:4) + CoenzymeA  (cytosol)
   Genes: PKNH_1431900 or PKNH_1418900